One subsystem of . (ModelSEED/MicrobiomeNotebooks), a genome-scale metabolic model of Mediterraneibacter gnavus ATCC 29149: 7 reactions and 5 genes.
The model file names no subsystems; reactions are grouped by the subsystem or pathway that their identifiers have in BiGG, VMH, KEGG or MetaCyc, so a group may be only a fragment of its pathway.

1. UDP-N-acetylmuramoyl-L-alanyl-D-glutamyl-L-lysine:alanyl-D-alanine, EC 6.3.2.10
   ATP + Ala-Ala + UDP-N-acetylmuramoyl-L-alanyl-gamma-D-glutamyl-L-lysine -> ADP + Phosphate + H+ + UDPMurAc(oyl-L-Ala-D-gamma-Glu-L-Lys-D-Ala-D-Ala)  (cytosol)
   Genes: MMHOAN_13815

2. UDPMurAc(oyl-L-Ala-D-gamma-Glu-L-Lys-D-Ala-D-Ala):undecaprenyl-phosphate phospho-N-acetylmuramoyl-pentapeptide-transferase, EC 2.7.8.13
   Undecaprenylphosphate + UDPMurAc(oyl-L-Ala-D-gamma-Glu-L-Lys-D-Ala-D-Ala) <-> UMP + MurAc(oyl-L-Ala-D-gamma-Glu-L-Lys-D-Ala-D-Ala)-diphospho- undecaprenol  (cytosol)
   Genes: MMHOAN_10035

3. UDP-N-acetylmuramoyl-L-alanyl-gamma-D-glutamyl-meso-2,6-diaminopimeloyl-D-alanyl-D-alanine:undecaprenyl-phosphate phospho-N-acetylmuramoyl-pentapeptide-transferase, EC 2.7.8.13
   Undecaprenylphosphate + UDP-N-acetylmuramoyl-L-alanyl-D-glutamyl-6-carboxy-L-lysyl-D-alanyl- D-alanine <-> UMP + Undecaprenyl-diphospho-N-acetylmuramoyl-L-alanyl-D-glutamyl-meso-2-6-diaminopimeloyl-D-alanyl-D-alanine  (cytosol)
   Genes: MMHOAN_10035

4. UDP-N-acetyl-D-glucosamine:undecaprenyl-diphospho-N-acetylmuramoyl-L-alanyl-gamma-D-glutamyl-meso-2,6-diaminopimeloyl-D-alanyl-D-alanine 4-beta-N-acetylglucosaminlytransferase, EC 2.4.1.227
   UDP-N-acetylglucosamine + Undecaprenyl-diphospho-N-acetylmuramoyl-L-alanyl-D-glutamyl-meso-2-6-diaminopimeloyl-D-alanyl-D-alanine <-> UDP + Undecaprenyl-diphospho-N-acetylmuramoyl--N-acetylglucosamine-L-ala-D-glu-meso-2-6-diaminopimeloyl-D-ala-D-ala  (cytosol)
   Genes: MMHOAN_14970

5. UDP-N-acetyl-D-glucosamine:N-acetyl-alpha-D-muramyl(oyl-L-Ala-gamma-D-Glu-L-Lys-D-Ala-D-Ala)-diphosphoundecaprenol 4-beta-N-acetylglucosaminlytransferase, EC 2.4.1.227
   UDP-N-acetylglucosamine + MurAc(oyl-L-Ala-D-gamma-Glu-L-Lys-D-Ala-D-Ala)-diphospho- undecaprenol <-> UDP + Undecaprenyl-diphospho-N-acetylmuramoyl-(N-acetylglucosamine)-L-alanyl-gamma-D-glutamyl-L-lysyl-D-alanyl-D-alanine  (cytosol)
   Genes: MMHOAN_14970

6. Undecaprenyl-diphospho-N-acetylmuramoyl-(N-acetylglucosamine)-L-alanyl-gamma-D-glutamyl-L-lysyl-D-alanyl-D-alanine:ammonia ligase (ADP-forming), EC 6.3.5.-
   ATP + NH3 + Undecaprenyl-diphospho-N-acetylmuramoyl-(N-acetylglucosamine)-L-alanyl-gamma-D-glutamyl-L-lysyl-D-alanyl-D-alanine -> ADP + Phosphate + H+ + Undecaprenyl-diphospho-N-acetylmuramoyl-(N-acetylglucosamine)-L-alanyl-D-isoglutaminyl-L-lysyl-D-alanyl-D-alanine  (cytosol)
   Genes: MMHOAN_02670

7. Undecaprenyl-diphosphate phosphohydrolase, EC 3.6.1.27
   H2O + Bactoprenyl diphosphate -> Phosphate + 2 H+ + Undecaprenylphosphate  (cytosol)
   Genes: MMHOAN_12370

Subsystem: Peptidoglycan biosynthesis